# Microbial metabolism in diverse environments - Paracoccus tegillarcae (part 1 of 2)
KEGG pathway paro01120
Organism: Paracoccus tegillarcae (Prokaryotes > Bacteria > Alphaproteobacteria > Paracoccus)
Genes are placed on KEGG's reference pathway by orthology. The organism may not use every step.
Class: Pathway map

Ethylmalonyl pathway (module M00373, complete in this genome)
1. Acetyl-CoA <=> Acetoacetyl-CoA. 2 Acetyl-CoA <=> CoA + Acetoacetyl-CoA (R00238, EC 2.3.1.9). Catalysed by acetyl-CoA C-acetyltransferase: CUV01_06950, CUV01_07955, CUV01_09400, CUV01_12275, CUV01_18545.
2. Acetoacetyl-CoA <=> (R)-3-Hydroxybutanoyl-CoA. (R)-3-Hydroxybutanoyl-CoA + NADP+ <=> Acetoacetyl-CoA + NADPH + H+ (R01977, EC 1.1.1.36). Catalysed by acetoacetyl-CoA reductase: CUV01_09395, CUV01_18540.
3. (R)-3-Hydroxybutanoyl-CoA <=> Crotonoyl-CoA. (R)-3-Hydroxybutanoyl-CoA <=> Crotonoyl-CoA + H2O (R03027, EC 4.2.1.55). Catalysed by 3-hydroxybutyryl-CoA dehydratase: CUV01_15090.
4. Crotonoyl-CoA <=> (2S)-Ethylmalonyl-CoA. (2S)-Ethylmalonyl-CoA + NADP+ <=> Crotonoyl-CoA + CO2 + NADPH + H+ (R09291, EC 1.3.1.85). Catalysed by crotonyl-CoA carboxylase/reductase: ccrA (CUV01_03100).
5. (2S)-Ethylmalonyl-CoA <=> (2R)-Ethylmalonyl-CoA (R09979, EC 5.1.99.1). Catalysed by methylmalonyl-CoA/ethylmalonyl-CoA epimerase: mce (CUV01_14635).
6. (2R)-Ethylmalonyl-CoA <=> (2S)-Methylsuccinyl-CoA (R09292, EC 5.4.99.63). Catalysed by ethylmalonyl-CoA mutase: CUV01_03090.
7. (2S)-Methylsuccinyl-CoA <=> 2-Methylfumaryl-CoA. (2S)-Methylsuccinyl-CoA + Electron-transferring flavoprotein <=> 2-Methylfumaryl-CoA + Reduced electron-transferring flavoprotein (R09293, EC 1.3.8.12). Catalysed by (2S)-methylsuccinyl-CoA dehydrogenase: CUV01_04620.
8. 2-Methylfumaryl-CoA <=> L-erythro-3-Methylmalyl-CoA. L-erythro-3-Methylmalyl-CoA <=> 2-Methylfumaryl-CoA + H2O (R05076, EC 4.2.1.148). Catalysed by 2-methylfumaryl-CoA hydratase: CUV01_17705.
9. L-erythro-3-Methylmalyl-CoA <=> Propanoyl-CoA + Glyoxylate. Propanoyl-CoA + Glyoxylate <=> L-erythro-3-Methylmalyl-CoA (R00934, EC 4.1.3.24). Catalysed by malyl-CoA/(S)-citramalyl-CoA lyase: CUV01_10870.
10. Glyoxylate <=> L-Malyl-CoA. L-Malyl-CoA <=> Acetyl-CoA + Glyoxylate (R00473, EC 4.1.3.24). Catalysed by malyl-CoA/(S)-citramalyl-CoA lyase: CUV01_10870.
11. L-Malyl-CoA <=> (S)-Malate. L-Malyl-CoA + H2O <=> (S)-Malate + CoA (R10612, EC 3.1.2.30). Catalysed by (3S)-malyl-CoA thioesterase: CUV01_17720.
12. From the product of step 9: Propanoyl-CoA <=> (S)-Methylmalonyl-CoA. ATP + Propanoyl-CoA + HCO3- <=> ADP + Orthophosphate + (S)-Methylmalonyl-CoA (R01859, EC 6.4.1.3). Catalysed by propionyl-CoA carboxylase alpha subunit: CUV01_01330; propionyl-CoA carboxylase beta subunit: CUV01_01310.
13. (S)-Methylmalonyl-CoA <=> (R)-Methylmalonyl-CoA. (R)-Methylmalonyl-CoA <=> (S)-Methylmalonyl-CoA (R02765, EC 5.1.99.1). Catalysed by methylmalonyl-CoA/ethylmalonyl-CoA epimerase: mce.
14. (R)-Methylmalonyl-CoA <=> Succinyl-CoA (R00833, EC 5.4.99.2). Catalysed by methylmalonyl-CoA mutase: CUV01_01350.

Pentose phosphate pathway (Pentose phosphate cycle) (module M00004, complete in this genome)
1. beta-D-Glucose 6-phosphate <=> D-Glucono-1,5-lactone 6-phosphate. beta-D-Glucose 6-phosphate + NADP+ <=> D-Glucono-1,5-lactone 6-phosphate + NADPH + H+ (R02736, EC 1.1.1.363, 1.1.1.49). Catalysed by glucose-6-phosphate 1-dehydrogenase: zwf (CUV01_12195). Alternatively: beta-D-Glucose 6-phosphate + NAD+ <=> D-Glucono-1,5-lactone 6-phosphate + NADH + H+ (R10907, EC 1.1.1.363). Catalysed by glucose-6-phosphate 1-dehydrogenase: zwf.
2. D-Glucono-1,5-lactone 6-phosphate <=> 6-Phospho-D-gluconate. D-Glucono-1,5-lactone 6-phosphate + H2O <=> 6-Phospho-D-gluconate (R02035, EC 3.1.1.31). Catalysed by 6-phosphogluconolactonase: pgl (CUV01_12200).
3. 6-Phospho-D-gluconate <=> D-Ribulose 5-phosphate. 6-Phospho-D-gluconate + NADP+ <=> D-Ribulose 5-phosphate + CO2 + NADPH + H+ (R01528, EC 1.1.1.44). Catalysed by 6-phosphogluconate dehydrogenase: CUV01_08635. Alternatively: 6-Phospho-D-gluconate + NAD+ <=> D-Ribulose 5-phosphate + CO2 + NADH + H+ (R10221, EC 1.1.1.343). Catalysed by 6-phosphogluconate dehydrogenase: CUV01_08635.
4. D-Ribulose 5-phosphate <=> D-Xylulose 5-phosphate (R01529, EC 5.1.3.1). Catalysed by ribulose-phosphate 3-epimerase: CUV01_07715.
5. From the product of step 3: D-Ribulose 5-phosphate <=> D-Ribose 5-phosphate. D-Ribose 5-phosphate <=> D-Ribulose 5-phosphate (R01056, EC 5.3.1.6). Catalysed by ribose 5-phosphate isomerase A: CUV01_13755.
6. D-Ribose 5-phosphate + D-Xylulose 5-phosphate <=> Sedoheptulose 7-phosphate + D-Glyceraldehyde 3-phosphate. Sedoheptulose 7-phosphate + D-Glyceraldehyde 3-phosphate <=> D-Ribose 5-phosphate + D-Xylulose 5-phosphate (R01641, EC 2.2.1.1). Catalysed by transketolase: CUV01_01445, CUV01_01450, CUV01_06065, CUV01_06070, tkt (CUV01_11940), CUV01_13155, CUV01_13160.
7. Sedoheptulose 7-phosphate + D-Glyceraldehyde 3-phosphate <=> D-Erythrose 4-phosphate + D-Fructose 6-phosphate (R08575, EC 2.2.1.2). Catalysed by transaldolase: fsa (CUV01_04870).
8. D-Erythrose 4-phosphate + D-Xylulose 5-phosphate <=> D-Fructose 6-phosphate + D-Glyceraldehyde 3-phosphate. D-Fructose 6-phosphate + D-Glyceraldehyde 3-phosphate <=> D-Erythrose 4-phosphate + D-Xylulose 5-phosphate (R01067, EC 2.2.1.1). Catalysed by transketolase: CUV01_01445, CUV01_01450, CUV01_06065, CUV01_06070, tkt, CUV01_13155, CUV01_13160.
9. D-Fructose 6-phosphate <=> alpha-D-Glucose 6-phosphate. alpha-D-Glucose 6-phosphate <=> D-Fructose 6-phosphate (R13199, EC 5.3.1.9). Catalysed by glucose-6-phosphate isomerase: CUV01_12205.
10. alpha-D-Glucose 6-phosphate <=> beta-D-Glucose 6-phosphate (R02739, EC 5.3.1.9). Catalysed by glucose-6-phosphate isomerase: CUV01_12205.

Ectoine biosynthesis, aspartate => ectoine (module M00033, complete in this genome)
1. L-Aspartate <=> 4-Phospho-L-aspartate. ATP + L-Aspartate <=> ADP + 4-Phospho-L-aspartate (R00480, EC 2.7.2.4). Catalysed by aspartate kinase: CUV01_03430, CUV01_03835.
2. 4-Phospho-L-aspartate <=> L-Aspartate 4-semialdehyde. L-Aspartate 4-semialdehyde + Orthophosphate + NADP+ <=> 4-Phospho-L-aspartate + NADPH + H+ (R02291, EC 1.2.1.11). Catalysed by aspartate-semialdehyde dehydrogenase: asd (CUV01_06905), CUV01_07280.
3. L-Aspartate 4-semialdehyde <=> L-2,4-Diaminobutanoate. L-Glutamate + L-Aspartate 4-semialdehyde <=> 2-Oxoglutarate + L-2,4-Diaminobutanoate (R06977, EC 2.6.1.76). Catalysed by diaminobutyrate-2-oxoglutarate transaminase: ectB (CUV01_03845); L-2,4-diaminobutyrate transaminase: CUV01_01830.
4. L-2,4-Diaminobutanoate <=> N(gamma)-Acetyldiaminobutyrate. L-2,4-Diaminobutanoate + Acetyl-CoA <=> N(gamma)-Acetyldiaminobutyrate + CoA (R06978, EC 2.3.1.178). Catalysed by L-2,4-diaminobutyric acid acetyltransferase: ectA (CUV01_03850).
5. N(gamma)-Acetyldiaminobutyrate <=> Ectoine. N(gamma)-Acetyldiaminobutyrate <=> H2O + Ectoine (R06979, EC 4.2.1.108). Catalysed by L-ectoine synthase: CUV01_03840.

Entner-Doudoroff pathway, glucose-6P => glyceraldehyde-3P + pyruvate (module M00008, complete in this genome)
1. beta-D-Glucose 6-phosphate <=> D-Glucono-1,5-lactone 6-phosphate. Reaction R02736 (zwf), as in step 1 of module M00004.
2. D-Glucono-1,5-lactone 6-phosphate <=> 6-Phospho-D-gluconate. Reaction R02035 (pgl), as in step 2 of module M00004.
3. 6-Phospho-D-gluconate <=> 2-Dehydro-3-deoxy-6-phospho-D-gluconate. 6-Phospho-D-gluconate <=> 2-Dehydro-3-deoxy-6-phospho-D-gluconate + H2O (R02036, EC 4.2.1.12). Catalysed by phosphogluconate dehydratase: CUV01_12180.
4. 2-Dehydro-3-deoxy-6-phospho-D-gluconate <=> D-Glyceraldehyde 3-phosphate + Pyruvate (R05605, EC 4.1.2.14). Catalysed by 2-dehydro-3-deoxyphosphogluconate aldolase / (4S)-4-hydroxy-2-oxoglutarate aldolase: CUV01_17620.

Ectoine degradation, ectoine => aspartate (module M00919, complete in this genome)
1. Ectoine <=> N(alpha)-Acetyl-L-2,4-diaminobutyrate. Ectoine + H2O <=> N(alpha)-Acetyl-L-2,4-diaminobutyrate (R09800, EC 3.5.4.44). Catalysed by ectoine hydrolase: doeA (CUV01_01765).
2. N(alpha)-Acetyl-L-2,4-diaminobutyrate <=> L-2,4-Diaminobutanoate. N(alpha)-Acetyl-L-2,4-diaminobutyrate + H2O <=> L-2,4-Diaminobutanoate + Acetate (R09801, EC 3.5.1.125). Catalysed by N2-acetyl-L-2,4-diaminobutanoate deacetylase: doeB (CUV01_01760).
3. L-2,4-Diaminobutanoate <=> L-Aspartate 4-semialdehyde. Reaction R06977 (ectB, CUV01_01830), as in step 3 of module M00033.
4. L-Aspartate 4-semialdehyde <=> L-Aspartate. L-Aspartate 4-semialdehyde + NAD+ + H2O <=> L-Aspartate + NADH + H+ (R09805, EC 1.2.1.-). Catalysed by aspartate-semialdehyde dehydrogenase: CUV01_01825.

CAM (Crassulacean acid metabolism), light (module M00169, complete in this genome)
1. (S)-Malate <=> Pyruvate + CO2. (S)-Malate + NADP+ <=> Pyruvate + CO2 + NADPH + H+ (R00216, EC 1.1.1.40). Catalysed by malate dehydrogenase (oxaloacetate-decarboxylating)(NADP+): CUV01_04230, CUV01_17055.
2. Pyruvate <=> Phosphoenolpyruvate. ATP + Pyruvate + Orthophosphate <=> AMP + Phosphoenolpyruvate + Diphosphate (R00206, EC 2.7.9.1). Catalysed by pyruvate, orthophosphate dikinase: CUV01_17835.

Reductive pentose phosphate cycle (Calvin cycle) (module M00165, partly present)
1. CO2 + D-Ribulose 1,5-bisphosphate <=> 3-Phospho-D-glycerate. Reaction R00024. No gene is listed for this step.
2. 3-Phospho-D-glycerate <=> 3-Phospho-D-glyceroyl phosphate. ATP + 3-Phospho-D-glycerate <=> ADP + 3-Phospho-D-glyceroyl phosphate (R01512, EC 2.7.2.3). Catalysed by phosphoglycerate kinase: pgk (CUV01_17820).
3. 3-Phospho-D-glyceroyl phosphate <=> D-Glyceraldehyde 3-phosphate. D-Glyceraldehyde 3-phosphate + Orthophosphate + NAD+ <=> 3-Phospho-D-glyceroyl phosphate + NADH + H+ (R01061, EC 1.2.1.12). Catalysed by glyceraldehyde 3-phosphate dehydrogenase (phosphorylating): gap (CUV01_11870).
4. D-Glyceraldehyde 3-phosphate <=> Glycerone phosphate (R01015, EC 5.3.1.1). Catalysed by triosephosphate isomerase (TIM): CUV01_13705.
5. D-Glyceraldehyde 3-phosphate + Glycerone phosphate <=> D-Fructose 1,6-bisphosphate. D-Fructose 1,6-bisphosphate <=> Glycerone phosphate + D-Glyceraldehyde 3-phosphate (R01068, EC 4.1.2.13). Catalysed by fructose-bisphosphate aldolase, class I: CUV01_17810.
6. D-Fructose 1,6-bisphosphate <=> D-Fructose 6-phosphate. D-Fructose 1,6-bisphosphate + H2O <=> D-Fructose 6-phosphate + Orthophosphate (R00762, EC 3.1.3.11). Catalysed by fructose-1,6-bisphosphatase II / sedoheptulose-1,7-bisphosphatase: glpX (CUV01_14070).
7. D-Fructose 6-phosphate + D-Glyceraldehyde 3-phosphate <=> D-Erythrose 4-phosphate + D-Xylulose 5-phosphate. Reaction R01067 (CUV01_01445, CUV01_01450, CUV01_06065, CUV01_06070, tkt, CUV01_13155, CUV01_13160), as in step 8 of module M00004.
8. D-Erythrose 4-phosphate + Glycerone phosphate <=> Sedoheptulose 1,7-bisphosphate. Sedoheptulose 1,7-bisphosphate <=> Glycerone phosphate + D-Erythrose 4-phosphate (R01829, EC 4.1.2.13). Catalysed by fructose-bisphosphate aldolase, class I: CUV01_17810.
9. From the product of step 7: D-Erythrose 4-phosphate + D-Fructose 6-phosphate <=> Sedoheptulose 7-phosphate + D-Glyceraldehyde 3-phosphate. Reaction R08575 (fsa), as in step 7 of module M00004.
10. From the product of step 8: Sedoheptulose 1,7-bisphosphate <=> Sedoheptulose 7-phosphate. Sedoheptulose 1,7-bisphosphate + H2O <=> Sedoheptulose 7-phosphate + Orthophosphate (R01845, EC 3.1.3.11, 3.1.3.37). Catalysed by fructose-1,6-bisphosphatase II / sedoheptulose-1,7-bisphosphatase: glpX.
11. Sedoheptulose 7-phosphate + D-Glyceraldehyde 3-phosphate <=> D-Ribose 5-phosphate + D-Xylulose 5-phosphate. Reaction R01641 (CUV01_01445, CUV01_01450, CUV01_06065, CUV01_06070, tkt, CUV01_13155, CUV01_13160), as in step 6 of module M00004.
12. D-Ribose 5-phosphate <=> D-Ribulose 5-phosphate. Reaction R01056 (CUV01_13755), as in step 5 of module M00004.
13. From the product of step 11: D-Xylulose 5-phosphate <=> D-Ribulose 5-phosphate. Reaction R01529 (CUV01_07715), as in step 4 of module M00004.
14. D-Ribulose 5-phosphate <=> D-Ribulose 1,5-bisphosphate. Reaction R01523. No gene is listed for this step.

3-Hydroxypropionate bi-cycle (module M00376, partly present)
1. Acetyl-CoA <=> Malonyl-CoA. ATP + Acetyl-CoA + HCO3- <=> ADP + Orthophosphate + Malonyl-CoA (R00742, EC 6.4.1.2). Catalysed by acetyl-CoA carboxylase, biotin carboxylase subunit: accC (CUV01_15610); acetyl-CoA carboxylase carboxyl transferase subunit alpha: CUV01_05395; acetyl-CoA carboxylase carboxyl transferase subunit beta: CUV01_05495; acetyl-CoA carboxylase biotin carboxyl carrier protein: accB (CUV01_15615).
2. Malonyl-CoA <=> 3-Oxopropanoate. Reaction R00740. No gene is listed for this step.
3. 3-Oxopropanoate <=> 3-Hydroxypropanoate. Reaction R09289. No gene is listed for this step.
4. 3-Hydroxypropanoate <=> 3-Hydroxypropionyl-CoA. Reaction R09286. No gene is listed for this step.
5. 3-Hydroxypropionyl-CoA <=> Propenoyl-CoA. 3-Hydroxypropionyl-CoA <=> Propenoyl-CoA + H2O (R03045, EC 4.2.1.17). Catalysed by 3-hydroxyacyl-CoA dehydrogenase / enoyl-CoA hydratase / 3-hydroxybutyryl-CoA epimerase: CUV01_12270.
6. Propenoyl-CoA <=> Propanoyl-CoA. Reaction R00919. No gene is listed for this step.
7. Propanoyl-CoA <=> (S)-Methylmalonyl-CoA. Reaction R01859 (CUV01_01330, CUV01_01310), as in step 12 of module M00373.
8. (S)-Methylmalonyl-CoA <=> (R)-Methylmalonyl-CoA. Reaction R02765 (mce), as in step 13 of module M00373.
9. (R)-Methylmalonyl-CoA <=> Succinyl-CoA. Reaction R00833 (CUV01_01350), as in step 14 of module M00373.
10. Succinyl-CoA <=> Succinate. Reaction R00406. No gene is listed for this step.
11. Succinate <=> Fumarate. Quinone + Succinate <=> Hydroquinone + Fumarate (R02164, EC 1.3.5.1). Catalysed by succinate dehydrogenase flavoprotein subunit: CUV01_17680; succinate dehydrogenase iron-sulfur subunit: CUV01_17660; succinate dehydrogenase cytochrome b subunit: sdhC (CUV01_17690); succinate dehydrogenase membrane anchor subunit: sdhD (CUV01_17685).
12. Fumarate <=> (S)-Malate. (S)-Malate <=> Fumarate + H2O (R01082, EC 4.2.1.2). Catalysed by fumarate hydratase, class II: fumC (CUV01_17465).
13. (S)-Malate <=> L-Malyl-CoA. Reaction R00406. No gene is listed for this step.
14. L-Malyl-CoA <=> Acetyl-CoA + Glyoxylate. Reaction R00473 (CUV01_10870), as in step 10 of module M00373.
15. From the product of step 6: Propanoyl-CoA <=> L-erythro-3-Methylmalyl-CoA. Reaction R00934 (CUV01_10870), as in step 9 of module M00373.
16. L-erythro-3-Methylmalyl-CoA <=> 2-Methylfumaryl-CoA. Reaction R05076 (CUV01_17705), as in step 8 of module M00373.
17. 2-Methylfumaryl-CoA <=> 3-Methylfumaryl-CoA. Reaction R09283. No gene is listed for this step.
18. 3-Methylfumaryl-CoA <=> (3S)-Citramalyl-CoA. Reaction R09282. No gene is listed for this step.
19. (3S)-Citramalyl-CoA <=> Acetyl-CoA + Pyruvate (R00237, EC 4.1.3.25). Catalysed by malyl-CoA/(S)-citramalyl-CoA lyase: CUV01_10870.

Methylaspartate cycle (module M00740, partly present)
1. Oxaloacetate + Acetyl-CoA <=> Citrate. Citrate + CoA <=> Acetyl-CoA + H2O + Oxaloacetate (R00351, EC 2.3.3.1). Catalysed by citrate synthase: gltA (CUV01_11680).
2. Citrate <=> cis-Aconitate. Citrate <=> cis-Aconitate + H2O (R01325, EC 4.2.1.3). Catalysed by aconitate hydratase: acnA (CUV01_11485).
3. cis-Aconitate <=> Isocitrate. Isocitrate <=> cis-Aconitate + H2O (R01900, EC 4.2.1.3). Catalysed by aconitate hydratase: acnA.
4. Isocitrate <=> Oxalosuccinate. Isocitrate + NADP+ <=> Oxalosuccinate + NADPH + H+ (R01899, EC 1.1.1.42). Catalysed by isocitrate dehydrogenase: CUV01_11275.
5. Oxalosuccinate <=> 2-Oxoglutarate. Oxalosuccinate <=> 2-Oxoglutarate + CO2 (R00268, EC 1.1.1.42). Catalysed by isocitrate dehydrogenase: CUV01_11275.
6. 2-Oxoglutarate <=> L-Glutamate. L-Glutamate + NADP+ + H2O <=> 2-Oxoglutarate + Ammonia + NADPH + H+ (R00248, EC 1.4.1.13, 1.4.1.3, 1.4.1.4). Catalysed by glutamate dehydrogenase (NAD(P)+): CUV01_10550; glutamate dehydrogenase (NADP+): CUV01_04175; glutamate synthase (NADPH) large chain: CUV01_04685; glutamate synthase (NADPH) small chain: CUV01_04700.
7. L-Glutamate <=> L-threo-3-Methylaspartate. Reaction R00262. No gene is listed for this step.
8. L-threo-3-Methylaspartate <=> Mesaconate. Reaction R03696. No gene is listed for this step.
9. Mesaconate <=> 2-Methylfumaryl-CoA. Reaction R10904. No gene is listed for this step.
10. 2-Methylfumaryl-CoA <=> L-erythro-3-Methylmalyl-CoA. Reaction R05076 (CUV01_17705), as in step 8 of module M00373.
11. L-erythro-3-Methylmalyl-CoA <=> Glyoxylate. Reaction R00934 (CUV01_10870), as in step 9 of module M00373.
12. Glyoxylate + Acetyl-CoA <=> L-Malyl-CoA. Reaction R00473 (CUV01_10870), as in step 10 of module M00373.
13. L-Malyl-CoA <=> (S)-Malate. Reaction R10612 (CUV01_17720), as in step 11 of module M00373.
14. (S)-Malate <=> Oxaloacetate. (S)-Malate + NAD+ <=> Oxaloacetate + NADH + H+ (R00342, EC 1.1.1.37). Catalysed by malate dehydrogenase: mdh (CUV01_17730).

Reductive citrate cycle (Arnon-Buchanan cycle) (module M00173, partly present)
1. Acetyl-CoA <=> Pyruvate. Reaction R01196 or R10866. No gene is listed for this step.
2. Pyruvate <=> Phosphoenolpyruvate. Reaction R00206 (CUV01_17835), as in step 2 of module M00169.
3. Phosphoenolpyruvate <=> Oxaloacetate. Reaction R00345. No gene is listed for this step.
* Alternative to steps 2-3: Pyruvate <=> Oxaloacetate. ATP + Pyruvate + HCO3- <=> ADP + Orthophosphate + Oxaloacetate (R00344, EC 6.4.1.1). Catalysed by pyruvate carboxylase: CUV01_18135.
4. Oxaloacetate <=> (S)-Malate. Reaction R00342 (mdh), as in step 14 of module M00740.
5. (S)-Malate <=> Fumarate. Reaction R01082 (fumC), as in step 12 of module M00376.
6. Fumarate <=> Succinate. Reaction R02164 (CUV01_17680, CUV01_17660, sdhC, sdhD), as in step 11 of module M00376.
7. Succinate <=> Succinyl-CoA. ATP + Succinate + CoA <=> ADP + Orthophosphate + Succinyl-CoA (R00405, EC 6.2.1.5). Catalysed by succinyl-CoA synthetase alpha subunit: CUV01_17745; succinyl-CoA synthetase beta subunit: CUV01_17740.
8. Succinyl-CoA <=> 2-Oxoglutarate. Reaction R01197. No gene is listed for this step.
9. 2-Oxoglutarate <=> Isocitrate. Isocitrate + NADP+ <=> 2-Oxoglutarate + CO2 + NADPH + H+ (R00267, EC 1.1.1.42). Catalysed by isocitrate dehydrogenase: CUV01_11275.
10. Isocitrate <=> cis-Aconitate. Reaction R01900 (acnA), as in step 3 of module M00740.
11. cis-Aconitate <=> Citrate. Reaction R01325 (acnA), as in step 2 of module M00740.
12. Citrate <=> (3S)-Citryl-CoA. Reaction R01322. No gene is listed for this step.
13. (3S)-Citryl-CoA <=> Oxaloacetate + Acetyl-CoA. Reaction R00354. No gene is listed for this step.

Formaldehyde assimilation, serine pathway (module M00346, partly present)
1. Glycine <=> L-Serine. 5,10-Methylenetetrahydrofolate + Glycine + H2O <=> Tetrahydrofolate + L-Serine (R00945, EC 2.1.2.1). Catalysed by glycine hydroxymethyltransferase: glyA (CUV01_13230), glyA (CUV01_14820).
2. L-Serine <=> Hydroxypyruvate. L-Serine + Glyoxylate <=> Hydroxypyruvate + Glycine (R00588, EC 2.6.1.45). Catalysed by alanine-glyoxylate transaminase / serine-glyoxylate transaminase / serine-pyruvate transaminase: CUV01_05195, CUV01_11715.
3. Hydroxypyruvate <=> D-Glycerate. D-Glycerate + NAD+ <=> Hydroxypyruvate + NADH + H+ (R01388, EC 1.1.1.26, 1.1.1.81). Catalysed by glyoxylate reductase: CUV01_01905; glyoxylate/hydroxypyruvate reductase: CUV01_14560.
4. D-Glycerate <=> 2-Phospho-D-glycerate. D-Glycerate + ATP <=> 2-Phospho-D-glycerate + ADP (R08572, EC 2.7.1.165). Catalysed by glycerate 2-kinase: CUV01_11410.
5. 2-Phospho-D-glycerate <=> Phosphoenolpyruvate. 2-Phospho-D-glycerate <=> Phosphoenolpyruvate + H2O (R00658, EC 4.2.1.11). Catalysed by enolase 1/2/3: CUV01_16550.
6. Phosphoenolpyruvate <=> Oxaloacetate. Reaction R00345. No gene is listed for this step.
7. Oxaloacetate <=> (S)-Malate. Reaction R00342 (mdh), as in step 14 of module M00740.
8. (S)-Malate <=> L-Malyl-CoA. Reaction R01256. No gene is listed for this step.
9. L-Malyl-CoA <=> Glyoxylate. Reaction R00473 (CUV01_10870), as in step 10 of module M00373.
10. Glyoxylate <=> Glycine. Reaction R00588 (CUV01_05195, CUV01_11715), as in step 2 of module M00346.

Galacturonate degradation, bacteria, galacturonate => pyruvate + glyceraldehyde-3P (module M00631, partly present)
1. D-Galacturonate <=> D-Tagaturonate (R01983, EC 5.3.1.12). Catalysed by glucuronate isomerase: CUV01_13935.
2. D-Tagaturonate <=> D-Altronate. Reaction R02555. No gene is listed for this step.
3. D-Altronate <=> 2-Dehydro-3-deoxy-D-gluconate. Reaction R01540. No gene is listed for this step.
4. 2-Dehydro-3-deoxy-D-gluconate <=> 2-Dehydro-3-deoxy-6-phospho-D-gluconate. ATP + 2-Dehydro-3-deoxy-D-gluconate <=> ADP + 2-Dehydro-3-deoxy-6-phospho-D-gluconate (R01541, EC 2.7.1.45). Catalysed by 2-dehydro-3-deoxygluconokinase: CUV01_16310.
5. 2-Dehydro-3-deoxy-6-phospho-D-gluconate <=> Pyruvate + D-Glyceraldehyde 3-phosphate. Reaction R05605 (CUV01_17620), as in step 4 of module M00008.

Dimethylsulfoniopropionate (DMSP) degradation, demethylation pathway, DMSP => methanethiol (module M00990, partly present)
1. S,S-Dimethyl-beta-propiothetin <=> 3-(Methylthio)propanoate. Reaction R10333. No gene is listed for this step.
2. 3-(Methylthio)propanoate <=> 3-(Methylthio)propanoyl-CoA. ATP + 3-(Methylthio)propanoate + CoA <=> AMP + Diphosphate + 3-(Methylthio)propanoyl-CoA (R10820, EC 6.2.1.44). Catalysed by 3-(methylthio)propionyl---CoA ligase: CUV01_00740, CUV01_01895, CUV01_09930.
3. 3-(Methylthio)propanoyl-CoA <=> 3-(Methylthio)acryloyl-CoA. 3-(Methylthio)propanoyl-CoA + Acceptor <=> 3-(Methylthio)acryloyl-CoA + Reduced acceptor (R11130, EC 1.3.99.41). Catalysed by 3-(methylsulfanyl)propanoyl-CoA dehydrogenase: CUV01_04675, CUV01_12285.
4. 3-(Methylthio)acryloyl-CoA <=> Methanethiol + Acetaldehyde. 3-(Methylthio)acryloyl-CoA + 2 H2O <=> Acetaldehyde + Methanethiol + CoA + CO2 (R10936, EC 4.2.1.155). Catalysed by (methylthio)acryloyl-CoA hydratase: CUV01_03995, CUV01_04030, CUV01_08275.

Dissimilatory nitrate reduction, nitrate => ammonia (module M00530, partly present)
1. Nitrate <=> Nitrite. Nitrite + Acceptor + H2O <=> Nitrate + Reduced acceptor (R00798, EC 1.7.99.-). Catalysed by nitrate reductase / nitrite oxidoreductase, alpha subunit: CUV01_00485; nitrate reductase / nitrite oxidoreductase, beta subunit: narH (CUV01_00490); nitrate reductase gamma subunit: narI (CUV01_00500). Alternatively: Nitrate + Hydroquinone <=> Nitrite + Quinone + H2O (R09497, EC 1.7.5.1). Catalysed by nitrate reductase / nitrite oxidoreductase, alpha subunit: CUV01_00485; nitrate reductase / nitrite oxidoreductase, beta subunit: narH; nitrate reductase gamma subunit: narI.
2. Nitrite <=> Ammonia. Reaction R00787 or R05712. No gene is listed for this step.

Further reactions
* Crotonoyl-CoA <=> (S)-3-Hydroxybutanoyl-CoA. (S)-3-Hydroxybutanoyl-CoA <=> Crotonoyl-CoA + H2O (R03026, EC 4.2.1.17). Catalysed by 3-hydroxyacyl-CoA dehydrogenase / enoyl-CoA hydratase / 3-hydroxybutyryl-CoA epimerase: CUV01_12270.
* (S)-3-Hydroxybutanoyl-CoA <=> Acetoacetyl-CoA. (S)-3-Hydroxybutanoyl-CoA + NAD+ <=> Acetoacetyl-CoA + NADH + H+ (R01975, EC 1.1.1.35). Catalysed by 3-hydroxyacyl-CoA dehydrogenase / enoyl-CoA hydratase / 3-hydroxybutyryl-CoA epimerase: CUV01_12270; 3-hydroxyacyl-CoA dehydrogenase: CUV01_00640.
* Catechol <=> 2-Hydroxymuconate semialdehyde. Catechol + Oxygen <=> 2-Hydroxymuconate semialdehyde (R00816, EC 1.13.11.2). Catalysed by catechol 2,3-dioxygenase: CUV01_15085.
* 4-Methylcatechol <=> 2-Hydroxy-5-methyl-cis,cis-muconic semialdehyde. 4-Methylcatechol + Oxygen <=> 2-Hydroxy-5-methyl-cis,cis-muconic semialdehyde (R05295, EC 1.13.11.2). Catalysed by catechol 2,3-dioxygenase: CUV01_15085.
* 5-Oxopentanoate <=> Glutarate. 5-Oxopentanoate + NAD+ + H2O <=> Glutarate + NADH + H+ (R02401, EC 1.2.1.20). Catalysed by succinate-semialdehyde dehydrogenase / glutarate-semialdehyde dehydrogenase: CUV01_02410, gabD (CUV01_08510).
* Glutarate <=> Glutaryl-CoA. Glutarate + Succinyl-CoA <=> Glutaryl-CoA + Succinate (R13035, EC 2.8.3.-). Catalysed by glutaryl-CoA transferase: CUV01_09745.
* Glutaryl-CoA <=> Crotonoyl-CoA. Glutaryl-CoA + Electron-transferring flavoprotein <=> Crotonoyl-CoA + Reduced electron-transferring flavoprotein + CO2 (R02488, EC 1.3.8.6). Catalysed by glutaryl-CoA dehydrogenase: CUV01_11205, CUV01_12995.
* D-Lysine <=> 6-Amino-2-oxohexanoate (R13034). Catalysed by D-lysine oxidase: CUV01_01875, CUV01_01890.
* trans-Cinnamate <=> cis-3-(3-Carboxyethenyl)-3,5-cyclohexadiene-1,2-diol. trans-Cinnamate + Oxygen + NADH + H+ <=> cis-3-(3-Carboxyethenyl)-3,5-cyclohexadiene-1,2-diol + NAD+ (R06783, EC 1.14.12.19). Catalysed by 3-phenylpropionate/trans-cinnamate dioxygenase ferredoxin reductase component: CUV01_03905.
* trans-3-Hydroxycinnamate <=> trans-2,3-Dihydroxycinnamate. trans-3-Hydroxycinnamate + Oxygen + NADH + H+ <=> trans-2,3-Dihydroxycinnamate + H2O + NAD+ (R06787, EC 1.14.13.127). Catalysed by 3-(3-hydroxy-phenyl)propionate hydroxylase: CUV01_15405.
* 2-(1,2-Epoxy-1,2-dihydrophenyl)acetyl-CoA <=> 2-Oxepin-2(3H)-ylideneacetyl-CoA (R09837, EC 5.3.3.18). Catalysed by 2-(1,2-epoxy-1,2-dihydrophenyl)acetyl-CoA isomerase: CUV01_00150.
* 3-Oxo-5,6-dehydrosuberyl-CoA <=> 5-Carboxy-2-pentenoyl-CoA. 3-Oxo-5,6-dehydrosuberyl-CoA + CoA <=> 5-Carboxy-2-pentenoyl-CoA + Acetyl-CoA (R09839, EC 2.3.1.223). Catalysed by 2-(1,2-epoxy-1,2-dihydrophenyl)acetyl-CoA isomerase: CUV01_00150.
* 5-Carboxy-2-pentenoyl-CoA <=> (3S)-3-Hydroxyadipyl-CoA. 5-Carboxy-2-pentenoyl-CoA + H2O <=> (3S)-3-Hydroxyadipyl-CoA (R06942, EC 4.2.1.17). Catalysed by 3-hydroxyacyl-CoA dehydrogenase / enoyl-CoA hydratase / 3-hydroxybutyryl-CoA epimerase: CUV01_12270.
* (3S)-3-Hydroxyadipyl-CoA <=> 3-Oxoadipyl-CoA. (3S)-3-Hydroxyadipyl-CoA + NAD+ <=> 3-Oxoadipyl-CoA + NADH + H+ (R06941, EC 1.1.1.157, 1.1.1.35). Catalysed by 3-hydroxybutyryl-CoA dehydrogenase: CUV01_02815, CUV01_13010; 3-hydroxyacyl-CoA dehydrogenase / enoyl-CoA hydratase / 3-hydroxybutyryl-CoA epimerase: CUV01_12270.
* 3-Oxoadipyl-CoA <=> Succinyl-CoA. Succinyl-CoA + Acetyl-CoA <=> CoA + 3-Oxoadipyl-CoA (R00829, EC 2.3.1.174). Catalysed by 3-oxoadipyl-CoA thiolase: pcaF (CUV01_00635).
* Acetyl phosphate <=> Acetyl-CoA. Acetyl-CoA + Orthophosphate <=> CoA + Acetyl phosphate (R00230, EC 2.3.1.8). Catalysed by phosphate acetyltransferase: pta (CUV01_00560).
* Acetate <=> Acetyl-CoA. ATP + Acetate + CoA <=> AMP + Diphosphate + Acetyl-CoA (R00235, EC 6.2.1.1). Catalysed by acetyl-CoA synthetase: CUV01_01645, acs (CUV01_12725).
* Formate + Tetrahydrofolate <=> 10-Formyltetrahydrofolate. Tetrahydrofolate + Formate + ATP <=> ADP + Orthophosphate + 10-Formyltetrahydrofolate (R00943, EC 6.3.4.3). Catalysed by formate--tetrahydrofolate ligase: CUV01_11515.
* 10-Formyltetrahydrofolate <=> 5,10-Methenyltetrahydrofolate. 5,10-Methenyltetrahydrofolate + H2O <=> 10-Formyltetrahydrofolate + H+ (R01655, EC 3.5.4.9). Catalysed by methylenetetrahydrofolate dehydrogenase (NADP+) / methenyltetrahydrofolate cyclohydrolase: CUV01_03305.
* 5,10-Methenyltetrahydrofolate <=> 5,10-Methylenetetrahydrofolate. 5,10-Methylenetetrahydrofolate + NADP+ <=> 5,10-Methenyltetrahydrofolate + NADPH (R01220, EC 1.5.1.5). Catalysed by methylenetetrahydrofolate dehydrogenase (NADP+) / methenyltetrahydrofolate cyclohydrolase: CUV01_03305.
* 5,10-Methylenetetrahydrofolate <=> 5-Methyltetrahydrofolate. 5-Methyltetrahydrofolate + NAD+ <=> 5,10-Methylenetetrahydrofolate + NADH + H+ (R07168, EC 1.5.1.54). Catalysed by methylenetetrahydrofolate reductase (NADH): CUV01_00140, metF (CUV01_02740).
* Maleic acid <=> Fumarate (R01087, EC 5.2.1.1). Catalysed by maleate isomerase: CUV01_01780.
* (2R)-3-Sulfolactate <=> 3-Sulfopyruvate. (2R)-3-Sulfolactate + NAD+ <=> 3-Sulfopyruvate + NADH + H+ (R07136, EC 1.1.1.37). Catalysed by malate dehydrogenase: mdh.
* 2-Hydroxy-5-carboxymethylmuconate semialdehyde <=> 5-Carboxymethyl-2-hydroxymuconate. 2-Hydroxy-5-carboxymethylmuconate semialdehyde + NAD+ + H2O <=> 5-Carboxymethyl-2-hydroxymuconate + NADH + H+ (R04418, EC 1.2.1.60). Catalysed by 5-carboxymethyl-2-hydroxymuconic-semialdehyde dehydrogenase: hpaE (CUV01_13305).
* 5-Carboxymethyl-2-hydroxymuconate <=> 5-Carboxy-2-oxohept-3-enedioate (R04379, EC 5.3.3.10). Catalysed by 5-carboxymethyl-2-hydroxymuconate isomerase: CUV01_13310.
* Trimethylamine <=> 2-(Methylthio)ethanesulfonate. Trimethylamine + Coenzyme M <=> 2-(Methylthio)ethanesulfonate + Dimethylamine (R09124, EC 2.1.1.250). Catalysed by trimethylamine---corrinoid protein Co-methyltransferase: CUV01_17610.
* 3-Oxopropanoate <=> Acetyl-CoA. 3-Oxopropanoate + CoA + NAD+ <=> Acetyl-CoA + CO2 + NADH + H+ (R00705, EC 1.2.1.18, 1.2.1.27). Catalysed by malonate-semialdehyde dehydrogenase (acetylating) / methylmalonate-semialdehyde dehydrogenase: mmsA (CUV01_11805).
* 3-Oxopropanoate <=> Acetyl-CoA. 3-Oxopropanoate + CoA + NADP+ <=> Acetyl-CoA + CO2 + NADPH + H+ (R00706, EC 1.2.1.18). Catalysed by malonate-semialdehyde dehydrogenase (acetylating) / methylmalonate-semialdehyde dehydrogenase: mmsA.
* D-Fructose 6-phosphate <=> D-Fructose 1,6-bisphosphate. ATP + D-Fructose 6-phosphate <=> ADP + D-Fructose 1,6-bisphosphate (R00756, EC 2.7.1.11). Catalysed by 6-phosphofructokinase 2: CUV01_05525.
* Oxaloacetate <=> Phosphoenolpyruvate. ATP + Oxaloacetate <=> ADP + Phosphoenolpyruvate + CO2 (R00341, EC 4.1.1.49). Catalysed by phosphoenolpyruvate carboxykinase (ATP): CUV01_02860.
* Sulfate <=> Adenylyl sulfate. ATP + Sulfate <=> Diphosphate + Adenylyl sulfate (R00529, EC 2.7.7.4). Catalysed by sulfate adenylyltransferase: CUV01_18360.
* 3'-Phosphoadenylyl sulfate <=> Sulfite. Thioredoxin + 3'-Phosphoadenylyl sulfate <=> Thioredoxin disulfide + Sulfite + Adenosine 3',5'-bisphosphate (R02021, EC 1.8.4.8). Catalysed by phosphoadenosine phosphosulfate reductase: CUV01_11220.
* Sulfite <=> Hydrogen sulfide. Hydrogen sulfide + 3 NADP+ + 3 H2O <=> Sulfite + 3 NADPH + 3 H+ (R00858, EC 1.8.1.2). Catalysed by sulfite reductase (NADPH) hemoprotein beta-component: CUV01_11225.
* 2-Oxo-2,3-dihydrofuran-5-acetate <=> 3-Oxoadipate. 2-Oxo-2,3-dihydrofuran-5-acetate + H2O <=> 3-Oxoadipate (R02991, EC 3.1.1.24). Catalysed by 3-oxoadipate enol-lactonase: pcaD (CUV01_09790).
* Methanol <=> Formaldehyde. Methanol + 2 Ferricytochrome cL <=> Formaldehyde + 2 Ferrocytochrome cL + 2 H+ (R01146, EC 1.1.2.10). Catalysed by lanthanide-dependent methanol dehydrogenase: CUV01_07535.
* Thiosulfate <=> Sulfate. Thiosulfate + 5 H2O + 8 Ferricytochrome c <=> 2 Sulfate + 8 Ferrocytochrome c + 10 H+ (R10151). Catalysed by sulfur-oxidizing protein SoxY: CUV01_07670.
* (Z)-But-2-ene-1,2,3-tricarboxylate <=> (2S,3R)-3-Hydroxybutane-1,2,3-tricarboxylate. (2S,3R)-3-Hydroxybutane-1,2,3-tricarboxylate <=> (Z)-But-2-ene-1,2,3-tricarboxylate + H2O (R04425, EC 4.2.1.99). Catalysed by aconitate hydratase A / 2-methylisocitrate dehydratase: acnA.
* Acetaldehyde <=> Acetate. Acetaldehyde + NAD+ + H2O <=> Acetate + NADH + H+ (R00710, EC 1.2.1.3). Catalysed by aldehyde dehydrogenase (NAD+): CUV01_02910, CUV01_04645, CUV01_18220.
* Glycolate <=> Glyoxylate. Glycolate + NADP+ <=> Glyoxylate + NADPH + H+ (R00465, EC 1.1.1.79). Catalysed by glyoxylate/hydroxypyruvate reductase: CUV01_14560.
* Glycolate <=> Glyoxylate. Glycolate + Oxygen <=> Glyoxylate + Hydrogen peroxide (R00475, EC 1.1.3.15). Catalysed by glycolate dehydrogenase FAD-linked subunit: CUV01_01590; glycolate dehydrogenase FAD-binding subunit: CUV01_01585; glycolate dehydrogenase iron-sulfur subunit: CUV01_01580.
* Glycolate <=> Glyoxylate. Glycolate + Acceptor <=> Glyoxylate + Reduced acceptor (R00476, EC 1.1.99.14). Catalysed by glycolate dehydrogenase FAD-linked subunit: CUV01_01590; glycolate dehydrogenase FAD-binding subunit: CUV01_01585; glycolate dehydrogenase iron-sulfur subunit: CUV01_01580.
* Glycolate <=> Glyoxylate. Glycolate + NAD+ <=> Glyoxylate + NADH + H+ (R00717, EC 1.1.1.26). Catalysed by glyoxylate reductase: CUV01_01905.
* Fumarate + Acetoacetate <=> 4-Fumarylacetoacetate. Acetoacetate + Fumarate <=> 4-Fumarylacetoacetate + H2O (R01364, EC 3.7.1.2). Catalysed by fumarylacetoacetase: fahA (CUV01_15395).
* (S)-Malate <=> Glyoxylate. (S)-Malate + CoA <=> Acetyl-CoA + H2O + Glyoxylate (R00472, EC 2.3.3.9). Catalysed by malate synthase: CUV01_00835.
